Exchange and demand reactions in Firmicutes bacterium CAG:124 (metagenomic species pangenome msp_0205)
Subsystem of Gut microbiome atlas model msp_0205, a genome-scale metabolic model of Firmicutes bacterium CAG:124 (metagenomic species pangenome msp_0205). It holds 144 reactions.

Boundary reactions, boundary, both ways: Cl-; Cu2+; Mg; Ca2+; H2O; H2; Fe2+; fe3; L-Alanine; L-Arginine; L-Asparagine; L-Aspartate; L-Cysteine; L-Glutamate; L-Glutamine; L-Histidine; L-Isoleucine; L-Leucine; L-Lysine; L-Methionine; L-Phenylalanine; L-Threonine; L-Tryptophan; L-Tyrosine; L-Valine; Glycine; L-Proline; Mn2+; Co2+; Folate; H+; Zn2+; L-Serine.
Boundary reactions, boundary, enters the system: Sulfate; Phosphate; D-Glucose; Adenosine; AMP; Deoxyadenosine; Deoxycytidine; D-Ribose; Heme; HYXN; Inosine; LACT; L-Arabinose; Maltose; Niacin; Pyridoxal; Riboflavin; Sucrose; Thymidine; Thyminose; Uracil; Uridine; D-Arabinose; PAN; D-Fructose; D-Mannose; L-Rhamnose; beta D-Galactose; Starch; Melibiose; Sulfite.
Boundary reactions, boundary, closed by default: NH3; Nitrite; O2; Amylotriose; BIOT; Cytidine; Cytosine; D-Alanine; Deoxyguanosine; Deoxyinosine; Deoxyuridine; D-Serine; Glycerol; GSH; Guanine; Homocysteine; L-Inositol; Ornithine; PPi; XAN; (R)-3-Hydroxybutanoate; 5'-Deoxyadenosine; BET; Calomide; Citrate; Cys-Gly; Glycolaldehyde; Maltohexaose; Methanol; N-Acetyl-D-glucosamine; PM; Putrescine; Sorbitol; Spermidine; Taurine; Thiamin; TRHL; Oxidized glutathione; Adenine; Nicotinamide; 4-Hydroxybenzoate; D-Glutamate; Nitrate; N-Acetyl-D-mannosamine; Siroheme; Menaquinone 7; 2-Demethylmenaquinone 8; Menaquinone 8; Ubiquinone-8; Neu5Ac; Nicotinamide ribonucleotide; 1,2-Diacyl-sn-glycerol dioctadecanoyl; D-Mannitol; L-Fucose; Arabinan; Amylose; Melitose; H2O2; NO; N2.
Boundary reactions, boundary, leaves the system: Biomass; Butyrate; D-Lactate; Ethanol; Formate; L-Lactate; Propionate; CO2; Acetate; Succinate; (S,S)-2,3-Butanediol; BDOH; H2S; Acetaldehyde; Choline; Acetoacetate; Formaldehyde; Fumarate; indol; Isovaleric acid.